iYO844 (SBRG/bigg_models_data): genome-scale metabolic model of an organism or community that the file does not name
File iYO844.xml in the GitHub repository SBRG/bigg_models_data.

The model has 1250 reactions, 1220 metabolites and 844 genes. Metabolites by compartment: cytosol 763, extra_organism 457.

Subsystems (reactions, genes):
- Transport: 244, 232
- Exchange and demand reactions: 229, 0
- Amino acids and related molecules: 207, 153
- Carbohydrates and related molecules: 196, 154
- Nucleotides and nucleic acids: 123, 68
- Lipids: 99, 55
- Coenzymes and prosthetic groups: 83, 76
- Cell wall: 27, 40
- Membrane bioenergetics: 15, 46
- Other function: 13, 15
- Phosphate and sulfur: 13, 7
- Reactions with no subsystem: 1, 0

Biomass reaction B subtilis biomass demand: 0.000367 10 Formyltetrahydrofolate + 0.266902 L Alanine + 0.00467 AMP + 0.193021 L Arginine + 0.147987 L Asparagine + 0.148014 L Aspartate + 105.053 ATP + 0.003205 Calcium + 5e-06 cardiolipin B subtilis + 0.000251 CDP + 0.001042 CMP + 0.038902 CTP + 0.05699 L Cysteine + 0.00011 diglucosyl 1 2 diacylglycerol + 0.022982 dATP + 0.01738 dCTP + 0.017398 dGTP + 0.022899 dTTP + 0.00345 Fe3 + 0.00018 GDP + 0.260335 L Glutamine + 0.260378 L Glutamate + 0.408288 Glycine + 0.000503 GMP + 0.003624 glycerol teichoic acid n45 unlinked unsubstituted + 0.002347 glycerol teichoic acid n45 unlinked D ala substituted + 0.001819 glycerol teichoic acid n45 unlinked glucose substituted + 0.062667 GTP + 105 H2O + 0.081739 L Histidine + 0.269905 L Isoleucine + 0.706312 K + 0.346445 L Leucine + 7e-06 lipoteichoic acid n24 linked glucose substituted + 6e-06 lipoteichoic acid n24 linked N acetyl D glucosamine + 1.8e-05 lipoteichoic acid n24 linked D alanine substituted + 1.5e-05 lipoteichoic acid n24 linked unsubstituted + 0.323093 L Lysine + 2.2e-05 lysylphophatidylglycerol + 8.6e-05 monoglucosyl 1 2 diacylglycerol + 0.113326 L Methionine + 0.101714 Mg + 0.000266 Menaquinol 7 + 0.016164 Nicotinamide adenine dinucleotide + 0.000934 Nicotinamide adenine dinucleotide phosphate + 0.000216 Nicotinamide adenine dinucleotide phosphate reduced + 0.101817 Peptidoglycan subunit of Bacillus subtilis + 0.000176 phosphatidylglycerol B subtils + 0.175939 L Phenylalanine + 0.000918 Diphosphate + 0.160642 L Proline + 0.00056 phosphatidylethanolamine B subtilis + 0.216213 L Serine + 6.6e-05 triglucosyl 1 2 diacylglycerol + 0.003112 minor teichoic acid acetylgalactosamine glucose phosphate n30 + 0.186317 L Threonine + 0.054336 L Tryptophan + 0.110824 L Tyrosine + 0.041501 UTP + 0.306734 L Valine => 104.997 ADP + 105 H + 104.986 Phosphate